One subsystem of SRR9220185.asm1 (Gibbons-Lab/2021_microbiome_course_data), a genome-scale metabolic model of an organism or community that the file does not name: 5 reactions and 1 gene.
The model file names no subsystems; reactions are grouped by the subsystem or pathway that their identifiers have in BiGG, VMH, KEGG or MetaCyc, so a group may be only a fragment of its pathway.

1. 4 Aminobenzoate mitochondrial transport via diffusion
   4-Aminobenzoate [cytosol] <-> 4-Aminobenzoate [extracellular space]

2. Acetamide transport, extracellular
   Acetamide [extracellular space] -> Acetamide [cytosol]

3. Release of biotin across the basolatral membrane
   Biotin [cytosol] <-> Biotin [extracellular space]
   Genes: k141_195_68

4. DH23t
   2,3-Dihydroxybenzoate [cytosol] + H+ [cytosol] -> 2,3-dihydroxybenzoate [extracellular space]

5. IBTOLt
   Isobutanol [cytosol] -> Isobutanol [extracellular space]

Subsystem: Transport of unknown mechanism